Biosynthesis of amino acids - Paraglaciecola hydrolytica S66
KEGG pathway phyd01230
Organism: Paraglaciecola hydrolytica S66
Genes are placed on KEGG's reference pathway by orthology. The organism may not use every step.
Only part of this genome's gene assignments is listed here.
Class: Pathway map

Reactions:
* L-Aspartate => 4-Phospho-L-aspartate. ATP + L-Aspartate <=> ADP + 4-Phospho-L-aspartate (R00480, EC 2.7.2.4). Catalysed by bifunctional aspartokinase / homoserine dehydrogenase 1: thrA (AX660_05840).
* 2,3,4,5-Tetrahydrodipicolinate => N-Succinyl-2-L-amino-6-oxoheptanedioate. Succinyl-CoA + 2,3,4,5-Tetrahydrodipicolinate + H2O <=> CoA + N-Succinyl-2-L-amino-6-oxoheptanedioate (R04365, EC 2.3.1.117). Catalysed by 2,3,4,5-tetrahydropyridine-2,6-dicarboxylate N-succinyltransferase: AX660_21995.
* L-Aspartate 4-semialdehyde => L-Homoserine. L-Homoserine + NAD+ <=> L-Aspartate 4-semialdehyde + NADH + H+ (R01773, EC 1.1.1.3). Catalysed by bifunctional aspartokinase / homoserine dehydrogenase 1: thrA.
* L-Aspartate 4-semialdehyde => L-Homoserine. L-Homoserine + NADP+ <=> L-Aspartate 4-semialdehyde + NADPH + H+ (R01775, EC 1.1.1.3). Catalysed by bifunctional aspartokinase / homoserine dehydrogenase 1: thrA.
* N-Acetyl-L-citrulline => L-Citrulline. N-Acetyl-L-citrulline + H2O <=> Acetate + L-Citrulline (R09107, EC 3.5.1.16). Catalysed by acetylornithine deacetylase: AX660_21850.
* L-Citrulline + L-Aspartate => N-(L-Arginino)succinate. ATP + L-Citrulline + L-Aspartate <=> AMP + Diphosphate + N-(L-Arginino)succinate (R01954, EC 6.3.4.5). Catalysed by argininosuccinate synthase: AX660_21830.
* 2-Dehydro-3-deoxy-D-arabino-heptonate 7-phosphate => 3-Dehydroquinate. 2-Dehydro-3-deoxy-D-arabino-heptonate 7-phosphate <=> 3-Dehydroquinate + Orthophosphate (R03083, EC 4.2.3.4). Catalysed by 3-dehydroquinate synthase: AX660_13665.
* N-Acetylornithine => L-Ornithine. N-Acetylornithine + H2O <=> Acetate + L-Ornithine (R00669, EC 3.5.1.16). Catalysed by acetylornithine deacetylase: AX660_21850.
